Transport in an organism or community that the file does not name (part 2 of 2)
Subsystem of SRR9222392.asm1 (Gibbons-Lab/2021_microbiome_course_data), a genome-scale metabolic model of an organism or community that the file does not name. It holds 184 reactions and 166 genes.
The model file names no subsystems; reactions are grouped by the subsystem or pathway that their identifiers have in BiGG, VMH, KEGG or MetaCyc, so a group may be only a fragment of its pathway.

reaction | equation | compartment | EC | gene rule | PMID
LEUt4rpp: L-leucine transport in via sodium symport | L-Leucine [periplasm] + Sodium [periplasm] <-> L-Leucine [cytosol] + Sodium [cytosol] | several | - | k79_611_126 | -
LEUt2r: L leucine reversible transport via proton symport | H+ [extracellular space] + L-Leucine [extracellular space] -> H+ [cytosol] + L-Leucine [cytosol] | several | - | k79_611_126 | -
LMN2abc: Laminoribiose transport via ABC-transporter | ATP [cytosol] + H2O [cytosol] + Laminaribiose [extracellular space] -> ADP [cytosol] + H+ [cytosol] + Laminaribiose [cytosol] + Phosphate [cytosol] | several | - | k79_862_2 and k79_862_3 | -
MALTHPabc | ATP [cytosol] + H2O [cytosol] + Maltoheptaose [extracellular space] -> ADP [cytosol] + H+ [cytosol] + Maltoheptaose [cytosol] + Phosphate [cytosol] | several | - | k79_80_3 and k79_862_47 | -
MALTHXabc: Maltohexaose transport via ABC system | ATP [cytosol] + H2O [cytosol] + Maltohexaose [extracellular space] -> ADP [cytosol] + H+ [cytosol] + Maltohexaose [cytosol] + Phosphate [cytosol] | several | - | k79_80_3 and k79_862_2 and k79_862_3 | -
MALTTRabc: Maltotriose transport via ABC system | ATP [cytosol] + H2O [cytosol] + Maltotriose [extracellular space] -> ADP [cytosol] + H+ [cytosol] + Maltotriose [cytosol] + Phosphate [cytosol] | several | 3.6.3 | k79_862_3 or (k79_862_2 and k79_862_3) or (k79_80_3 and k79_862_2 and k79_862_3) | -
MALTabc: Maltose transport via ABC system | ATP [cytosol] + H2O [cytosol] + Maltose [extracellular space] -> ADP [cytosol] + H+ [cytosol] + Maltose [cytosol] + Phosphate [cytosol] | several | 3.6.3.19 | k79_80_3 or k79_862_3 or (k79_568_4 and k79_862_46) or (k79_80_3 and k79_862_47) or (k79_862_2 and k79_862_3) or (k79_862_46 and k79_862_47) or (k79_80_3 and k79_862_45 and k79_862_46 and k79_862_47) | -
MALTpts: Maltose transport via PEP:Pyr PTS | Maltose [extracellular space] + Phosphoenolpyruvate [cytosol] -> Maltose 6'-phosphate [cytosol] + Pyruvate [cytosol] | several | - | (k79_719_71 and k79_719_72) or (k79_719_73 and k79_719_74) or (k79_645_35 and k79_719_71 and k79_719_72 and k79_719_74) | -
MALt10: Malate HNa lactate antiporter | 2 H+ [extracellular space] + L-Lactate [cytosol] + L-Malate [extracellular space] + Sodium [cytosol] -> 2 H+ [cytosol] + L-Lactate [extracellular space] + L-Malate [cytosol] + Sodium [extracellular space] | several | - | k79_298_16 | -
MALt2r: L malate reversible transport via proton symport | H+ [extracellular space] + L-Malate [extracellular space] -> H+ [cytosol] + L-Malate [cytosol] | several | - | k79_797_18 | -
MANBabc: Mannobiose transport via ABC transporter | ATP [cytosol] + H2O [cytosol] + Mannobiose (beta-1,4) [extracellular space] -> ADP [cytosol] + H+ [cytosol] + Mannobiose (beta-1,4) [cytosol] + Phosphate [cytosol] | several | - | k79_719_19 | -
MANTRabc: Mannotriose transport via ABC transporter | ATP [cytosol] + H2O [cytosol] + Mannotriose (beta-1,4) [extracellular space] -> ADP [cytosol] + H+ [cytosol] + Mannotriose (beta-1,4) [cytosol] + Phosphate [cytosol] | several | - | k79_719_19 | -
MANpts: D-mannose transport via PEP:Pyr PTS | D-Mannose [extracellular space] + Phosphoenolpyruvate [cytosol] -> D-Mannose 6-phosphate [cytosol] + Pyruvate [cytosol] | several | - | k79_778_17 or (k79_286_36 and k79_286_38) or (k79_286_37 and k79_286_38) or (k79_286_37 and k79_726_6) or (k79_719_71 and k79_719_72) or (k79_286_36 and k79_286_37 and k79_286_38) or (k79_286_37 and k79_719_71 and k79_719_72) or (k79_286_38 and k79_719_71 and k79_719_72) or (k79_719_71 and k79_719_72 and k79_868_30) or (k79_719_71 and k79_719_72 and k79_719_74 and k79_868_30) | -
MELIBabc: Melibiose transport via ABC system (import) | ATP [cytosol] + H2O [cytosol] + Melibiose [extracellular space] -> ADP [cytosol] + H+ [cytosol] + Melibiose [cytosol] + Phosphate [cytosol] | several | - | k79_862_2 and k79_862_3 | -
METSOX1abc: L-Methionine S-oxide transport via ABC system | ATP [cytosol] + H2O [cytosol] + L-Methionine Sulfoxide [extracellular space] -> ADP [cytosol] + H+ [cytosol] + L-Methionine Sulfoxide [cytosol] + Phosphate [cytosol] | several | - | (k79_878_70 and k79_884_43) or (k79_884_42 and k79_884_43) | -
METSOX2abc: L-Methionine R-oxide transport via ABC system | ATP [cytosol] + H2O [cytosol] + L-methionine-R-sulfoxide [extracellular space] -> ADP [cytosol] + H+ [cytosol] + L-methionine-R-sulfoxide [cytosol] + Phosphate [cytosol] | several | - | (k79_878_70 and k79_884_43) or (k79_884_42 and k79_884_43) | -
METSRabc: L methionine R oxide transport via ABC system | ATP [cytosol] + H2O [cytosol] + L methionine R oxide [extracellular space] -> ADP [cytosol] + H+ [cytosol] + L methionine R oxide [cytosol] + Phosphate [cytosol] | several | - | (k79_352_57 and k79_755_10 and k79_755_11) or (k79_884_42 and k79_884_43 and k79_884_44) | -
METSabc: L methionine S oxide transport via ABC system | ATP [cytosol] + H2O [cytosol] + L Methionine S oxide [extracellular space] -> ADP [cytosol] + H+ [cytosol] + L Methionine S oxide [cytosol] + Phosphate [cytosol] | several | - | (k79_352_57 and k79_755_10 and k79_755_11) or (k79_884_42 and k79_884_43 and k79_884_44) | -
METabc: L-methionine transport via ABC system | ATP [cytosol] + H2O [cytosol] + L-Methionine [extracellular space] -> ADP [cytosol] + H+ [cytosol] + L-Methionine [cytosol] + Phosphate [cytosol] | several | - | k79_352_57 or k79_611_77 or k79_755_10 or k79_80_6 or k79_878_30 or (k79_878_30 and k79_878_31) or (k79_878_30 and k79_884_42) or (k79_878_72 and k79_884_43) or (k79_352_57 and k79_755_10 and k79_755_11) or (k79_878_29 and k79_878_30 and k79_878_70) or (k79_878_29 and k79_878_30 and k79_884_42) or (k79_878_29 and k79_878_70 and k79_884_43) or (k79_878_29 and k79_884_42 and k79_884_43) or (k79_884_42 and k79_884_43 and k79_884_44) | -
MNL1P_Et: D-Mannitol 1-phosphate transport (transport mechanism unknown - evidence from biolog data) | D-Mannitol 1-phosphate [extracellular space] <-> D-Mannitol 1-phosphate [cytosol] | several | - | - | -
MNLpts: Mannitol transport via PEP:Pyr PTS | D-Mannitol [extracellular space] + Phosphoenolpyruvate [cytosol] -> D-Mannitol 1-phosphate [cytosol] + Pyruvate [cytosol] | several | - | k79_719_71 and k79_719_72 | -
MNabc: Manganese transport via ABC system | ATP [cytosol] + H2O [cytosol] + Manganese [extracellular space] -> ADP [cytosol] + H+ [cytosol] + Manganese [cytosol] + Phosphate [cytosol] | several | 3.6.3.35 | k79_152_10 or k79_699_115 or (k79_174_9 and k79_868_46) or (k79_868_43 and k79_868_46) or (k79_868_46 and k79_868_47) | -
MOBDabc: Molybdate transport via ABC system | ATP [cytosol] + H2O [cytosol] + Molybdate [extracellular space] -> ADP [cytosol] + H+ [cytosol] + Molybdate [cytosol] + Phosphate [cytosol] | several | 3.6.3.29 | k79_298_27 or k79_343_67 or k79_645_62 or k79_645_63 or k79_736_11 or (k79_343_67 and k79_645_62) or (k79_343_67 and k79_645_63) or (k79_645_62 and k79_645_63) or (k79_645_63 and k79_736_11) or (k79_343_67 and k79_645_62 and k79_645_63) or (k79_645_62 and k79_645_63 and k79_736_11) | -
MSO3abc: Methanesulfonate transport via ABC system | ATP [cytosol] + H2O [cytosol] + Methanesulfonate [extracellular space] -> ADP [cytosol] + H+ [cytosol] + Methanesulfonate [cytosol] + Phosphate [cytosol] | several | - | k79_403_118 | -
NADHNQR: NADH: quinone oxidoreductas, NQR-type | 4 H+ [cytosol] + Sodium [cytosol] + NADH [cytosol] + Ubiquinone-8 [cytosol] -> 3 H+ [periplasm] + Sodium [periplasm] + NAD+ [cytosol] + Ubiquinol-8 [cytosol] | several | - | k79_240_11 and k79_240_9 | -
NAKt2pp: Potassium/sodium symport system (periplasm) | Potassium [periplasm] + Sodium [periplasm] -> Potassium [cytosol] + Sodium [cytosol] | several | - | k79_868_55 | -
Kt1: Potassium transport via uniport (facilitated diffusion) | Potassium [extracellular space] <-> Potassium [cytosol] | several | - | k79_286_11 or k79_343_76 or k79_564_3 | -
NH4t4: Ammonium transport out via K+ antiport | Potassium [cytosol] + Ammonium [extracellular space] -> Potassium [extracellular space] + Ammonium [cytosol] | several | - | k79_697_26 | -
NAt3_2: Sodium proton antiporter (H:NA is 2) | 2 H+ [extracellular space] + Sodium [cytosol] -> 2 H+ [cytosol] + Sodium [extracellular space] | several | - | k79_695_33 or (k79_298_16 and k79_695_33) | -
NH4tpp_1: Ammonia ireversible transport (periplasm) | H+ [periplasm] + Ammonium [periplasm] -> H+ [cytosol] + Ammonium [cytosol] | several | - | k79_697_26 | -
OXAt_1 | Oxalate [extracellular space] <-> Oxalate [cytosol] | several | - | - | -
PIabc: Phosphate transport via ABC system | ATP [cytosol] + H2O [cytosol] + Phosphate [extracellular space] -> ADP [cytosol] + H+ [cytosol] + 2 Phosphate [cytosol] | several | 3.6.3.27 | k79_431_10 or k79_431_7 or k79_431_8 or k79_431_9 or (k79_431_10 and k79_431_9) or (k79_431_10 and k79_431_8 and k79_431_9) or (k79_431_10 and k79_431_7 and k79_431_8 and k79_431_9) | -
PIt7: Phosphate transport in/out via three Na+ symporter | 3 Sodium [extracellular space] + Phosphate [extracellular space] -> 3 Sodium [cytosol] + Phosphate [cytosol] | several | - | k79_339_33 | -
PPAP_Et: Propanoyl phosphate transport (transport mechanism unknown - evidence from biolog data) | Propanoyl phosphate [extracellular space] <-> Propanoyl phosphate [cytosol] | several | - | - | -
PPIabc: Diphosphate transport in via ABC system | ATP [cytosol] + H2O [cytosol] + Diphosphate [extracellular space] -> ADP [cytosol] + H+ [cytosol] + Phosphate [cytosol] + Diphosphate [cytosol] | several | - | k79_431_10 and k79_431_7 and k79_431_8 and k79_431_9 | -
PROHISGLUtr: Tripeptide Opp3 transport | ATP [cytosol] + H2O [cytosol] + Proline-histidine-glutamine tripeptide [extracellular space] -> ADP [cytosol] + H+ [cytosol] + Phosphate [cytosol] + Proline-histidine-glutamine tripeptide [cytosol] | several | - | k79_614_11 and k79_614_8 and k79_614_9 and k79_793_5 and k79_793_7 | -
PROabc: L-proline transport via ABC system | ATP [cytosol] + H2O [cytosol] + L-Proline [extracellular space] -> ADP [cytosol] + H+ [cytosol] + Phosphate [cytosol] + L-Proline [cytosol] | several | - | k79_352_57 or k79_568_8 or k79_611_77 or k79_755_10 or k79_80_6 or k79_845_90 or k79_884_44 or (k79_868_46 and k79_878_30) | -
PTRCabc: Putrescine transport via ABC system | ATP [cytosol] + H2O [cytosol] + Putrescine [extracellular space] -> ADP [cytosol] + H+ [cytosol] + Phosphate [cytosol] + Putrescine [cytosol] | several | 3.6.3.31 | k79_343_7 or k79_518_31 or (k79_343_7 and k79_343_8) or (k79_343_10 and k79_343_7 and k79_343_8 and k79_343_9) | -
RIBFLVt2: Riboflavin transport in via proton symport | H+ [extracellular space] + Riboflavin C17H20N4O6 [extracellular space] -> H+ [cytosol] + Riboflavin C17H20N4O6 [cytosol] | several | - | k79_174_4 and k79_174_5 and k79_174_6 | -
RMN_Et: L-Rhamnose transport (transport mechanism unknown - evidence from biolog data) | L-Rhamnose [extracellular space] <-> L-Rhamnose [cytosol] | several | - | - | -
RMNabc: L-rhamnose transport (ATP-dependent) | ATP [cytosol] + H2O [cytosol] + L-Rhamnose [extracellular space] -> ADP [cytosol] + H+ [cytosol] + Phosphate [cytosol] + L-Rhamnose [cytosol] | several | - | k79_719_17 and k79_719_18 and k79_793_7 | -
SALCpts: Salicin transport via PEP:Pyr PTS | Phosphoenolpyruvate [cytosol] + Salicin [extracellular space] -> Pyruvate [cytosol] + Salicin 6-phosphate [cytosol] | several | - | (k79_719_71 and k79_719_72) or (k79_719_71 and k79_719_73) or (k79_699_49 and k79_719_71 and k79_719_72) | -
SERGLUGLNtr: Tripeptide transport | ATP [cytosol] + H2O [cytosol] + Serine-glutamine-glycine tripeptide [extracellular space] -> ADP [cytosol] + H+ [cytosol] + Phosphate [cytosol] + Serine-glutamine-glycine tripeptide [cytosol] | several | - | k79_614_11 and k79_614_8 and k79_614_9 and k79_793_5 and k79_793_7 | -
SERabcpp: L-serine transport via ABC system (periplasm) | ATP [cytosol] + H2O [cytosol] + L-Serine [periplasm] -> ADP [cytosol] + H+ [cytosol] + Phosphate [cytosol] + L-Serine [cytosol] | several | - | k79_884_31 | -
SMIA1abc: Siderophore Mediated Iron Acquisition: Staphyloferrin A transport via ABC | ATP [cytosol] + H2O [cytosol] + Iron bound extracellular staphyloferrin B [extracellular space] -> ADP [cytosol] + Fe2+ [cytosol] + H+ [cytosol] + Phosphate [cytosol] + Staphyloferrin B [cytosol] | several | - | k79_699_148 and k79_699_150 and k79_699_151 | -
STFRNBt | Staphyloferrin B [cytosol] -> Staphyloferrin B [extracellular space] | several | - | - | -
SMIA2abc: Siderophore Mediated Iron Acquisition: Staphyloferrin B transport via ABC | ATP [cytosol] + H2O [cytosol] + Iron bound extracellular staphyloferrin A [extracellular space] -> ADP [cytosol] + Fe2+ [cytosol] + H+ [cytosol] + Phosphate [cytosol] + Staphyloferrin A [cytosol] | several | - | k79_699_149 and k79_699_150 and k79_699_151 | -
SMIA1Eabc: Siderophore Mediated Iron Acquisition: Staphyloferrin A export | ATP [cytosol] + H2O [cytosol] + Staphyloferrin A [cytosol] -> ADP [cytosol] + H+ [cytosol] + Phosphate [cytosol] + Staphyloferrin A [extracellular space] | several | - | k79_699_148 and k79_699_150 and k79_699_151 | -
SO4t2: Sulfate transport in via proton symport | H+ [extracellular space] + Sulfate [extracellular space] -> H+ [cytosol] + Sulfate [cytosol] | several | - | k79_884_33 | -
SPMDabc: Spermidine transport via ABC system | ATP [cytosol] + H2O [cytosol] + Spermidine [extracellular space] -> ADP [cytosol] + H+ [cytosol] + Phosphate [cytosol] + Spermidine [cytosol] | several | 3.6.3.31 | k79_343_7 or k79_343_9 or (k79_343_7 and k79_343_8) or (k79_343_10 and k79_343_7 and k79_343_8 and k79_343_9) | -
SUCRabcpp_syn: Sucrose ABC transporter (periplasm) | ATP [cytosol] + H2O [cytosol] + Sucrose [periplasm] -> ADP [cytosol] + H+ [cytosol] + Phosphate [cytosol] + Sucrose [cytosol] | several | - | k79_778_35 and k79_80_3 and k79_845_28 | -
SUCpts: Sucrose transport via PEP:Pyr PTS | Phosphoenolpyruvate [cytosol] + Sucrose [extracellular space] -> Pyruvate [cytosol] + Sucrose 6-phosphate [cytosol] | several | - | k79_862_36 or (k79_719_71 and k79_719_72) or (k79_699_49 and k79_719_71 and k79_719_72) or (k79_719_71 and k79_719_72 and k79_862_36) or (k79_719_71 and k79_719_72 and k79_878_46) or (k79_719_71 and k79_719_72 and k79_878_55) | -
SULabc: Sulfate transport via ABC system | ATP [cytosol] + H2O [cytosol] + Sulfate [extracellular space] -> ADP [cytosol] + H+ [cytosol] + Phosphate [cytosol] + Sulfate [cytosol] | several | 3.6.3.25 | k79_343_67 or k79_403_118 or k79_568_8 or k79_611_95 or k79_645_62 or k79_645_63 or (k79_343_67 and k79_645_62) or (k79_343_67 and k79_645_63) or (k79_645_62 and k79_645_63) or (k79_845_29 and k79_868_97) or (k79_343_67 and k79_645_62 and k79_645_63) | -
St: Sulfur diffusion | Sulfur [extracellular space] <-> Sulfur [cytosol] | several | - | none (spontaneous) | -
TARTRt7: Tartrate/succinate antiporter | Succinate [cytosol] + L-tartrate [extracellular space] <-> Succinate [extracellular space] + L-tartrate [cytosol] | several | - | - | -
TAURabc: Taurine transport via ABC system | ATP [cytosol] + H2O [cytosol] + Taurine [extracellular space] -> ADP [cytosol] + H+ [cytosol] + Phosphate [cytosol] + Taurine [cytosol] | several | 3.6.3.36 | k79_403_118 or k79_403_19 or k79_403_20 or k79_568_8 or (k79_403_20 and k79_568_8) | -
THMDt2: Thymidine transport in via proton symport | H+ [extracellular space] + Thymidine [extracellular space] -> H+ [cytosol] + Thymidine [cytosol] | several | - | k79_611_98 | -
THMabc: Thiamine transport via ABC system | ATP [cytosol] + H2O [cytosol] + Thiamin [extracellular space] -> ADP [cytosol] + H+ [cytosol] + Phosphate [cytosol] + Thiamin [cytosol] | several | - | k79_343_16 or (k79_343_16 and k79_343_17) | -
TREabc: Trehalose  transport via ABC system | ATP [cytosol] + H2O [cytosol] + Trehalose [extracellular space] -> ADP [cytosol] + H+ [cytosol] + Phosphate [cytosol] + Trehalose [cytosol] | several | - | k79_862_3 or (k79_80_3 and k79_862_47) | -
TREpts: Trehalose transport via PEP:Pyr PTS | Phosphoenolpyruvate [cytosol] + Trehalose [extracellular space] -> Pyruvate [cytosol] + Alpha,alpha'-Trehalose 6-phosphate [cytosol] | several | 2.7.1.69 | (k79_611_134 and k79_719_74) or (k79_699_164 and k79_719_71 and k79_719_72) or (k79_719_71 and k79_719_72 and k79_862_36) | -
TSULabc: Thiosulfate transport via ABC system | ATP [cytosol] + H2O [cytosol] + Thiosulfate [extracellular space] -> ADP [cytosol] + H+ [cytosol] + Phosphate [cytosol] + Thiosulfate [cytosol] | several | 3.6.3.25 | k79_343_67 or k79_568_8 or k79_645_62 or k79_645_63 or (k79_343_67 and k79_645_62) or (k79_343_67 and k79_645_63) or (k79_645_62 and k79_645_63) or (k79_343_67 and k79_645_62 and k79_645_63) | -
URATEt_1: Urate permease | H+ [extracellular space] + Urate [extracellular space] -> H+ [cytosol] + Urate [cytosol] | several | - | k79_845_45 | -
URAt2: Uracil transport in via proton symport | H+ [extracellular space] + Uracil [extracellular space] -> H+ [cytosol] + Uracil [cytosol] | several | - | k79_403_84 or k79_845_45 | -
VALabc: L-valine transport via ABC system | ATP [cytosol] + H2O [cytosol] + L-Valine [extracellular space] -> ADP [cytosol] + H+ [cytosol] + Phosphate [cytosol] + L-Valine [cytosol] | several | - | k79_352_57 or k79_611_77 or k79_755_10 or k79_80_6 or (k79_403_26 and k79_878_18) | -
VALt2r: L valine reversible transport via proton symport | H+ [extracellular space] + L-Valine [extracellular space] -> H+ [cytosol] + L-Valine [cytosol] | several | - | k79_611_126 | -
XANt2: Xanthine transport in via proton symport | H+ [extracellular space] + Xanthine [extracellular space] -> H+ [cytosol] + Xanthine [cytosol] | several | - | k79_845_45 | -
XYL3abc: Xylotriose ABC transport | ATP [cytosol] + H2O [cytosol] + Xylotriose [extracellular space] -> ADP [cytosol] + H+ [cytosol] + Phosphate [cytosol] + Xylotriose [cytosol] | several | - | k79_298_79 and k79_793_7 | -
XYLANabc: Oligo-xylan ABC transport | ATP [cytosol] + H2O [cytosol] + Xylan (4 backbone units, 1 glcur side chain) [extracellular space] -> ADP [cytosol] + H+ [cytosol] + Phosphate [cytosol] + Xylan (4 backbone units, 1 glcur side chain) [cytosol] | several | - | (k79_298_79 and k79_793_7) or (k79_719_17 and k79_719_18 and k79_719_19 and k79_719_20) | -
XYLBabc: Xylobiose ABC transport | ATP [cytosol] + H2O [cytosol] + Xylobiose [extracellular space] -> ADP [cytosol] + H+ [cytosol] + Phosphate [cytosol] + Xylobiose [cytosol] | several | - | k79_298_79 and k79_793_7 | -
XYLabc: D-xylose transport via ABC system | ATP [cytosol] + H2O [cytosol] + D-Xylose [extracellular space] -> ADP [cytosol] + H+ [cytosol] + Phosphate [cytosol] + D-Xylose [cytosol] | several | - | k79_261_13 or (k79_298_79 and k79_793_7) or (k79_719_17 and k79_719_18 and k79_719_19 and k79_719_20) | -
XYLt2: D-xylose transport in via proton symport | H+ [extracellular space] + D-Xylose [extracellular space] -> H+ [cytosol] + D-Xylose [cytosol] | several | - | k79_568_5 | -
ZNabc: Zinc transport via ABC system | ATP [cytosol] + H2O [cytosol] + Zinc [extracellular space] -> ADP [cytosol] + H+ [cytosol] + Phosphate [cytosol] + Zinc [cytosol] | several | 3.6.3.5 | k79_697_21 or k79_699_20 or k79_719_19 or k79_868_46 or (k79_868_43 and k79_868_46) or (k79_868_43 and k79_868_69) or (k79_868_45 and k79_868_46) or (k79_868_46 and k79_868_47) | -
r0963: Facilitated diffusion | Folate [extracellular space] -> Folate [cytosol] | several | - | k79_174_4 and k79_174_5 and k79_174_6 | -
ACTNabc: Acetoin transport via ABC system | R Acetoin [extracellular space] + ATP [cytosol] + H2O [cytosol] -> R Acetoin [cytosol] + ADP [cytosol] + H+ [cytosol] + Phosphate [cytosol] | several | - | k79_611_120 or (k79_339_22 and k79_339_23 and k79_403_26) | -
ACTNabc1: Acetoin efflux  via ABC system | R Acetoin [cytosol] + ATP [cytosol] + H2O [cytosol] -> R Acetoin [extracellular space] + ADP [cytosol] + H+ [cytosol] + Phosphate [cytosol] | several | - | k79_339_22 and k79_339_23 and k79_403_26 | -
CHLabc: Choline transport via ABC system | ATP [cytosol] + Choline [extracellular space] + H2O [cytosol] -> ADP [cytosol] + Choline [cytosol] + H+ [cytosol] + Phosphate [cytosol] | several | - | k79_174_4 or k79_339_26 or k79_403_118 or k79_568_8 or (k79_568_8 and k79_868_46) | -
CHLabc_rev: T00114b | ATP [cytosol] + Choline [cytosol] + H2O [cytosol] -> ADP [cytosol] + Choline [extracellular space] + H+ [cytosol] + Phosphate [cytosol] | several | - | - | -
COBALTt5: Cobalt (Co+2) transport via diffusion (extracellular to cytoplasm) | Co2+ [cytosol] <-> Co2+ [extracellular space] | several | - | k79_611_86 or k79_645_29 or k79_797_13 | -
COabc: Cobalt transport via ABC system | ATP [cytosol] + Co2+ [extracellular space] + H2O [cytosol] -> ADP [cytosol] + Co2+ [cytosol] + H+ [cytosol] + Phosphate [cytosol] | several | - | k79_174_4 or k79_174_5 or k79_343_16 or k79_719_19 or (k79_174_4 and k79_174_5 and k79_174_6) | -
Cuabc: Copper transport via ABC system | ATP [cytosol] + Copper [extracellular space] + H2O [cytosol] -> ADP [cytosol] + Copper [cytosol] + H+ [cytosol] + Phosphate [cytosol] | several | 3.6.3.4 | k79_699_36 | -
Cut1: Copper export via ATPase | ATP [cytosol] + Copper [cytosol] + H2O [cytosol] -> ADP [cytosol] + Copper [extracellular space] + H+ [cytosol] + Phosphate [cytosol] | several | 3.6.3.4 | k79_699_36 | -
METDabc: D-methionine transport via ABC system | ATP [cytosol] + H2O [cytosol] + D-Methionine [extracellular space] -> ADP [cytosol] + H+ [cytosol] + D-Methionine [cytosol] + Phosphate [cytosol] | several | - | (k79_878_72 and k79_884_43) or (k79_352_57 and k79_755_10 and k79_755_11) or (k79_878_29 and k79_878_30 and k79_878_70) or (k79_878_29 and k79_878_30 and k79_884_42) or (k79_884_42 and k79_884_43 and k79_884_44) | -
METte: Methionine antiporter | H+ [extracellular space] + D-Methionine [cytosol] -> H+ [cytosol] + D-Methionine [extracellular space] | several | - | k79_343_19 | -
MG2abc: Magnesium transport via ABC system | ATP [cytosol] + H2O [cytosol] + Magnesium [extracellular space] -> ADP [cytosol] + H+ [cytosol] + Magnesium [cytosol] + Phosphate [cytosol] | several | 3.6.3.2 | k79_797_13 | -
MGt5: Magnesium transport in/out via permease (no H+) | Magnesium [cytosol] <-> Magnesium [extracellular space] | several | - | k79_611_46 or k79_611_86 or k79_645_29 or k79_699_120 or k79_797_13 | -
NIabc: Nickel transport via ABC system | ATP [cytosol] + H2O [cytosol] + Nickel [extracellular space] -> ADP [cytosol] + H+ [cytosol] + Nickel [cytosol] + Phosphate [cytosol] | several | 3.6.3.24 | k79_719_19 or k79_878_72 or (k79_614_12 and k79_719_17) or (k79_719_21 and k79_793_7) | -
NIt5: Nickel transport in/out via permease(noH+) | Nickel [cytosol] <-> Nickel [extracellular space] | several | - | - | -
RIBabc: D-ribose transport via ABC system | ATP [cytosol] + H2O [cytosol] + D-Ribose [extracellular space] -> ADP [cytosol] + H+ [cytosol] + Phosphate [cytosol] + D-Ribose [cytosol] | several | 3.6.3.17 | k79_261_13 or k79_884_31 or (k79_568_4 and k79_862_46) or (k79_80_3 and k79_862_47) or (k79_80_3 and k79_862_45 and k79_862_46 and k79_862_47) | -
RIBabc1: D ribose transport out via ABC system | ATP [cytosol] + H2O [cytosol] + D-Ribose [cytosol] -> ADP [cytosol] + H+ [cytosol] + Phosphate [cytosol] + D-Ribose [extracellular space] | several | - | k79_261_13 | -